One subsystem of AGORA 1.03 Aeromonas veronii B565, a genome-scale metabolic model of Aeromonas veronii B565: 10 reactions and 10 genes.

- L-3-Aminobutyryl-CoA + H+ => crotonoyl-CoA(4-) + Ammonium in the cytosol. 3-aminobutyryl-CoA ammonia-lyase, encoded by g.3886.peg.86.
- N2-Acetyl-L-aminoadipyl-delta-phosphate + NADPH => N2-Acetyl-L-aminoadipate semialdehyde + NADP+ + phosphate in the cytosol. Lysine biosynthesis AAA pathway 2/AcetylCoA to Lysine, encoded by g.3886.peg.1296 or g.3886.peg.480.
- H2O + N6-Acetyl-LL-2,6-diaminoheptanedioate <=> LL-2,6-Diaminoheptanedioate + acetate in the cytosol. N-acetyl-L,L-diaminopimelate deacetylase (EC 3.5.1.47), encoded by g.3886.peg.2194.
- LL-2,6-Diaminoheptanedioate <=> meso-2,6-Diaminoheptanedioate in the cytosol. diaminopimelate epimerase (EC 5.1.1.7), encoded by g.3886.peg.2091.
- meso-2,6-Diaminoheptanedioate + H+ => CO2 + L-lysinium(1+) in the cytosol. diaminopimelate decarboxylase (EC 4.1.1.20), encoded by g.3886.peg.2023.
- H+ + L-lysinium(1+) => 1,5-Diaminopentane + CO2 in the cytosol. lysine decarboxylase (EC 4.1.1.18), encoded by g.3886.peg.2886.
- L-2-Amino-6-oxopimelate => H2O + H+ + 2,3,4,5-Tetrahydrodipicolinate in the cytosol. L-2-Amino-6-oxopimelate conversion to 2,3,4,5-Tetrahydrodipicolinate (spontaneous), encoded by unknown gene.
- H2O + Succinyl-CoA + 2,3,4,5-Tetrahydrodipicolinate => CoA + N-Succinyl-2-L-amino-6-oxoheptanedioate in the cytosol. tetrahydrodipicolinate succinylase (EC 2.3.1.117), encoded by g.3886.peg.2709 or g.3886.peg.2709.
- 2-Oxoglutarate + N-Succinyl-LL-2,6-diaminoheptanedioate <=> L-glutamate(1-) + N-Succinyl-2-L-amino-6-oxoheptanedioate in the cytosol. succinyldiaminopimelate transaminase (EC 2.6.1.17), encoded by g.3886.peg.4020.
- H2O + N-Succinyl-LL-2,6-diaminoheptanedioate => LL-2,6-Diaminoheptanedioate + Succinate in the cytosol. succinyl-diaminopimelate desuccinylase (EC 3.5.1.18), encoded by g.3886.peg.1155.

Subsystem: Lysine metabolism